Cardiolipin Biosynthesis CL(a-15:0/a-15:0/a-21:0/a-25:0) (SMP0414034)

Organism: Mus musculus
Category: Metabolite Pathway / Metabolic

Description:
Cardiolipin (CL) is an important component of the inner mitochondrial membrane where it constitutes about 20% of the total lipid composition. It is essential for the optimal function of numerous enzymes that are involved in mitochondrial energy metabolism (Wikipedia). Cardiolipin biosynthesis occurs mainly in the mitochondria, but there also exists an alternative synthesis route for CDP-diacylglycerol that takes place in the endoplasmic reticulum. This second route may supplement this pathway. All membrane-localized enzymes are coloured dark green in the image. First, dihydroxyacetone phosphate (or glycerone phosphate) from glycolysis is used by the cytosolic enzyme glycerol-3-phosphate dehydrogenase [NAD(+)] to synthesize sn-glycerol 3-phosphate. Second, the mitochondrial outer membrane enzyme glycerol-3-phosphate acyltransferase esterifies an acyl-group to the sn-1 position of sn-glycerol 3-phosphate to form 1-acyl-sn-glycerol 3-phosphate (lysophosphatidic acid or LPA). Third, the enzyme 1-acyl-sn-glycerol-3-phosphate acyltransferase converts LPA into phosphatidic acid (PA or 1,2-diacyl-sn-glycerol 3-phosphate) by esterifying an acyl-group to the sn-2 position of the glycerol backbone. PA is then transferred to the inner mitochondrial membrane to continue cardiolipin synthesis. Fourth, magnesium-dependent phosphatidate cytidylyltransferase catalyzes the conversion of PA into CDP-diacylglycerol. Fifth, CDP-diacylglycerol--glycerol-3-phosphate 3-phosphatidyltransferase synthesizes phosphatidylglycerophosphate (PGP). Sixth, phosphatidylglycerophosphatase and protein-tyrosine phosphatase dephosphorylates PGP to form phosphatidylglycerol (PG). Last, cardiolipin synthase catalyzes the synthesis of cardiolipin by transferring a phosphatidyl group from a second CDP-diacylglycerol to PG. It requires a divalent metal cation cofactor.

References:
PMID 3027100, PMID 3755721, PMID 3015943, PMID 1721057, PMID 16682971, PMID 16141072